One subsystem of L_lactis_310 (DriesClose/Validation-PaRMMoSaHN), a genome-scale metabolic model of an organism or community that the file does not name: 24 reactions and 7 genes.

reaction | equation | compartment | EC | gene rule | PMID
acetyl-CoA:oxaloacetate C-acetyltransferase (thioester-hydrolysing) | H2O + Acetyl-CoA + Oxaloacetate => H+ + CoA + Citrate | cytosol | 2.3.3.3, 2.3.3.16, 2.3.3.1, 4.1.3.7 | MAHDIM_03770 | -
citrate hydroxymutase | Citrate <=> Isocitrate | cytosol | 4.2.1.3, 4.2.1.4 | MAHDIM_03775 | -
Isocitrate:NADP+ oxidoreductase (decarboxylating) | NADP + Isocitrate => CO2 + 2-Oxoglutarate + NADPH | cytosol | 1.1.1.42 | MAHDIM_03780 | -
Isocitrate:NADP+ oxidoreductase (decarboxylating) | NADP + Isocitrate <=> H+ + NADPH + Oxalosuccinate | cytosol | 1.1.1.42 | MAHDIM_03780 | -
oxalosuccinate carboxy-lyase (2-oxoglutarate-forming) | H+ + Oxalosuccinate => CO2 + 2-Oxoglutarate | cytosol | 1.1.1.42 | MAHDIM_03780 | -
Isocitrate:NADP+ oxidoreductase | NADP + D-threo-Isocitric acid <=> H+ + NADPH + Oxalosuccinate | cytosol | 1.1.1.42 | MAHDIM_03780 | -
Isocitrate:NADP+ oxidoreductase | NADP + D-erythro-Isocitric acid <=> H+ + NADPH + Oxalosuccinate | cytosol | 1.1.1.42 | MAHDIM_03780 | -
isocitrate hydro-lyase (cis-aconitate-forming) | Isocitrate <=> H2O + cis-Aconitate | cytosol | 4.2.1.3, 4.2.1.4 | MAHDIM_03775 | -
citrate hydro-lyase (cis-aconitate-forming) | Citrate <=> H2O + cis-Aconitate | cytosol | 4.2.1.3, 4.2.1.4 | MAHDIM_03775 | -
isocitrate hydro-lyase (cis-aconitate-forming) | D-threo-Isocitric acid <=> H2O + cis-Aconitate | cytosol | 4.2.1.3, 4.2.1.4 | MAHDIM_03775 | -
isocitrate hydro-lyase (cis-aconitate-forming) | D-erythro-Isocitric acid <=> H2O + cis-Aconitate | cytosol | 4.2.1.3, 4.2.1.4 | MAHDIM_03775 | -
citrate hydroxymutase | Citrate <=> D-threo-Isocitric acid | cytosol | 4.2.1.3, 4.2.1.4 | MAHDIM_03775 | -
Isocitrate:NADP+ oxidoreductase (decarboxylating) | NADP + D-threo-Isocitric acid => CO2 + 2-Oxoglutarate + NADPH | cytosol | 1.1.1.42 | MAHDIM_03780 | -
citrate hydroxymutase | Citrate <=> D-erythro-Isocitric acid | cytosol | 4.2.1.3, 4.2.1.4 | MAHDIM_03775 | -
Isocitrate:NADP+ oxidoreductase (decarboxylating) | NADP + D-erythro-Isocitric acid => CO2 + 2-Oxoglutarate + NADPH | cytosol | 1.1.1.42 | MAHDIM_03780 | -
(S)-malate hydro-lyase (fumarate-forming) | L-Malate <=> H2O + Fumarate | cytosol | 4.2.1.2 | - | -
fumarate reductase | Fumarate + Menaquinol 8 => Succinate + Menaquinone 8 | cytosol | 1.3.5.1 | (MAHDIM_02485 or MAHDIM_07070 or MAHDIM_07075) and MAHDIM_06420 | -
Succinate:CoA ligase (ADP-forming) | ATP + CoA + Succinate <=> Phosphate + ADP + Succinyl-CoA | cytosol | 6.2.1.5 | - | -
fumarate reductase complex (i.e. FRD, involved in anaerobic respiration, repressed in aerobic respiration) | Succinate + Ubiquinone-8 => Fumarate + Ubiquinol-8 | cytosol | 1.3.5.1 | - | -
fumarate reductase | Fumarate + 2-Demethylmenaquinol 8 => Succinate + 2-Demethylmenaquinone 8 | cytosol | 1.3.5.1 | (MAHDIM_02485 or MAHDIM_07070 or MAHDIM_07075) and MAHDIM_06420 | -
Succinic dehydrogenase | Succinate + Ubiquinone-6 => Fumarate + Ubiquinol-6 | cytosol | 1.3.5.1 | - | -
succinate dehydrogenase (menaquinol 7:0 proton) | Fumarate [cytosol] + mql7 [extracellular space] <=> Succinate [cytosol] + Menaquinone 7 [extracellular space] | several | 1.3.5.1 | (MAHDIM_02485 or MAHDIM_07070 or MAHDIM_07075) and MAHDIM_06420 | -
succinate dehydrogenase (methylmenaquinol 7: 0proton) | Fumarate [cytosol] + methymenaquinol 7 [extracellular space] => Succinate [cytosol] + methylmenaquinone 7 [extracellular space] | several | 1.3.5.1 | (MAHDIM_02485 or MAHDIM_07070 or MAHDIM_07075) and MAHDIM_06420 | -
Itaconate:CoA ligase (ADP-forming) | H+ + ATP + CoA + Itaconate <=> Phosphate + ADP + Itaconyl-CoA | cytosol | 6.2.1.5 | - | -

Genes: MAHDIM_03780, MAHDIM_03770, MAHDIM_03775, MAHDIM_02485, MAHDIM_07070, MAHDIM_07075, MAHDIM_06420

Subsystem: methylaspartate cycle